1352356.3 (emmamglass/Bacterial_Pathogens_GENRE_Database): Aminoacyl-tRNA biosynthesis
Organism: Helicobacter pylori SouthAfrica20
20 reactions and 27 genes.
The model file names no subsystems; reactions are grouped by the subsystem or pathway that their identifiers have in BiGG, VMH, KEGG or MetaCyc, so a group may be only a fragment of its pathway.
Gene identifiers with a prefix, such as hpys:HPSA20_0640, appear to be sequence matches in KEGG and can belong to other species.

reaction | equation | compartment | EC | gene rule | PMID
Aspartyl-tRNA synthetase | L-Aspartate + tRNA(Asp) + ATP ⇌ L-Aspartyl-tRNA(Asp) + PPi + AMP + H+ | cytosol | 6.1.1.12, 6.1.1.23 | hpys:HPSA20_0640 | -
L-Lysine:tRNALys ligase (AMP-forming) | L-Lysine + tRNA(Lys) + ATP ⇌ L-Lysyl-tRNA + PPi + AMP | cytosol | 6.1.1.6 | ahk:NCTC10172_01115 or hpys:HPSA20_0203 | -
L-Tyrosine:tRNA(Tyr) ligase (AMP-forming) | L-Tyrosine + tRNA(Tyr) + ATP ⇌ L-Tyrosyl-tRNA(Tyr) + PPi + AMP + H+ | cytosol | 6.1.1.1 | hpys:HPSA20_0817 or mbc:MYB_02065 | -
L-Leucine:tRNA(Leu) ligase (AMP-forming) | L-Leucine + tRNA(Leu) + ATP ⇌ L-Leucyl-tRNA + PPi + AMP + H+ | cytosol | 6.1.1.4 | hpys:HPSA20_1693 | -
Alanine---Trna Ligase | tRNA(Ala) + ATP + L-Alanine ⇌ L-Alanyl-tRNA + PPi + AMP + H+ | cytosol | 6.1.1.7 | hpys:HPSA20_1339 | -
Isoleucyl-tRNA synthetase | tRNA(Ile) + ATP + L-Isoleucine ⇌ L-Isoleucyl-tRNA(Ile) + PPi + AMP + H+ | cytosol | 6.1.1.5 | hpys:HPSA20_1473 or gxl:H845_2502 | -
Histidyl-tRNA synthetase | L-Histidine + tRNA(His) + ATP ⇌ L-Histidyl-tRNA(His) + PPi + AMP + H+ | cytosol | 6.1.1.21 | hpys:HPSA20_1276 | -
L-Tryptophan -tRNA(Trp) ligase (AMP-forming) | tRNA(Trp) + ATP + L-Tryptophan ⇌ L-Tryptophanyl-tRNA(Trp) + PPi + AMP + H+ | cytosol | 6.1.1.2 | hpys:HPSA20_1356 | -
L-Threonine:tRNA(Thr) ligase (AMP-forming) | L-Threonine + tRNA(Thr) + ATP ⇌ L-Threonyl-tRNA(Thr) + PPi + AMP + 2 H+ | cytosol | 6.1.1.3 | hpys:HPSA20_0141 | -
Glycine:tRNA(Gly) ligase (AMP-forming) | tRNA(Gly) + ATP + Glycine ⇌ Glycyl-tRNA(Gly) + PPi + AMP + H+ | cytosol | 6.1.1.14 | hpys:HPSA20_1021 or hes:HPSA_04885 or hpys:HPSA20_1033 | -
L-Phenylalanine:tRNA(Ala) ligase (AMP-forming) | tRNA(Phe) + ATP + L-Phenylalanine ⇌ L-Phenylalanyl-tRNA(Phe) + PPi + AMP + H+ | cytosol | 6.1.1.20 | hpys:HPSA20_1082 or hpys:HPSA20_1083 | -
L-Methionine:tRNAMet ligase (AMP-forming) | tRNA(Met) + ATP + L-Methionine ⇌ PPi + AMP + H+ + L-Methionyl-tRNA | cytosol | 6.1.1.10 | hpys:HPSA20_1065 | -
L-Cysteine:tRNA(Cys) ligase (AMP-forming) | tRNA(Cys) + ATP + L-Cysteine ⇌ L-Cysteinyl-tRNA(Cys) + PPi + AMP + H+ | cytosol | 6.1.1.16 | hpys:HPSA20_0932 | -
Arginyl-tRNA synthetase | tRNA(Arg) + ATP + L-Arginine ⇌ L-Arginyl-tRNA + PPi + AMP + H+ | cytosol | 6.1.1.19 | hpys:HPSA20_0353 | -
L-Valine:tRNAVal ligase (AMP-forming) | tRNA(Val) + ATP + L-Valine ⇌ L-Valyl-tRNA(Val) + PPi + AMP + H+ | cytosol | 6.1.1.9 | hpys:HPSA20_1234 | -
L-Proline:tRNA(Pro) ligase (AMP-forming) | tRNA(Pro) + ATP + L-Proline ⇌ L-Prolyl-tRNA(Pro) + PPi + AMP + 2 H+ | cytosol | 6.1.1.15 | hpys:HPSA20_0265 | -
L-Serine:tRNA(Ser) ligase (AMP-forming) | tRNA(Ser) + ATP + L-Serine ⇌ L-Seryl-tRNA(Ser) + PPi + AMP + 2 H+ | cytosol | 6.1.1.11 | hpys:HPSA20_1544 | -
Glu-Trna(Gln):L-Glutamine Amido-Ligase(Adp-Forming) | Glu-tRNA(Gln) + H2O + ATP + L-Glutamine ⇌ Gln-tRNA(Gln) + ADP + Phosphate + L-Glutamate + H+ | cytosol | 6.3.5.7 | hpys:HPSA20_0687 or hpys:HPSA20_1037 or hpys:HPSA20_0882 | -
Asp-tRNA(Asn):L-glutamine amido-ligase (ADP-forming) | Asn-tRNA(Asn) + ADP + Phosphate + L-Glutamate + 2 H+ ⇌ Asp-tRNA(Asn) + H2O + ATP + L-Glutamine | cytosol | 6.3.5.6 | hpys:HPSA20_0687 or hpys:HPSA20_1037 or hpys:HPSA20_0882 | -
Glutamate-Trna Ligase (Glutamyl-Trna Synthetase) (Glurs), Putative | tRNA(Gln) + ATP + L-Glutamate ⇌ PPi + AMP + Glu-tRNA(Gln) | cytosol | 6.1.1.24 | hpys:HPSA20_0671 | -

Genes: hpys:HPSA20_0640, ahk:NCTC10172_01115, hpys:HPSA20_0203, hpys:HPSA20_0817, mbc:MYB_02065, hpys:HPSA20_1693, hpys:HPSA20_0687, hpys:HPSA20_1037, hpys:HPSA20_0882, hpys:HPSA20_1339, hpys:HPSA20_1473, gxl:H845_2502, hpys:HPSA20_1276, hpys:HPSA20_1356, hpys:HPSA20_0141, hpys:HPSA20_1021, hes:HPSA_04885, hpys:HPSA20_1033, hpys:HPSA20_1082, hpys:HPSA20_1083, hpys:HPSA20_1065, hpys:HPSA20_0932, hpys:HPSA20_0353, hpys:HPSA20_1234, hpys:HPSA20_0265, hpys:HPSA20_0671, hpys:HPSA20_1544